# Metabolic pathways - Niveispirillum cyanobacteriorum (part 5 of 9)
KEGG pathway ncb01100
Organism: Niveispirillum cyanobacteriorum (Prokaryotes > Bacteria > Alphaproteobacteria > Niveispirillum)
The steps and any description are KEGG's general ones. This genome's genes are matched to them by orthology.

Ubiquinone biosynthesis, prokaryotes, chorismate (+ polyprenyl-PP) => ubiquinol (module M00117, partly present)
Step 5: 2-Polyprenyl-6-hydroxyphenol <=> 2-Polyprenyl-6-methoxyphenol. 2-Polyprenyl-6-hydroxyphenol + S-Adenosyl-L-methionine <=> 2-Polyprenyl-6-methoxyphenol + S-Adenosyl-L-homocysteine (R08769, EC 2.1.1.222). Catalysed by 2-polyprenyl-6-hydroxyphenyl methylase / 3-demethylubiquinone-9 3-methyltransferase: C0V82_11820.
Step 6: 2-Polyprenyl-6-methoxyphenol <=> 2-Methoxy-6-all-trans-polyprenyl-1,4-benzoquinol. 2-Polyprenyl-6-methoxyphenol + Oxygen <=> 2-Methoxy-6-all-trans-polyprenyl-1,4-benzoquinol + H2O (R12658, EC 1.14.13.-). Catalysed by 2-octaprenyl-6-methoxyphenol hydroxylase: C0V82_14790.
Step 7: 2-Methoxy-6-all-trans-polyprenyl-1,4-benzoquinol <=> 5-Methoxy-2-methyl-3-(all-trans-polyprenyl)benzene-1,4-diol. S-Adenosyl-L-methionine + 2-Methoxy-6-all-trans-polyprenyl-1,4-benzoquinol <=> S-Adenosyl-L-homocysteine + 5-Methoxy-2-methyl-3-(all-trans-polyprenyl)benzene-1,4-diol (R09737, EC 2.1.1.201). Catalysed by demethylmenaquinone methyltransferase / 2-methoxy-6-polyprenyl-1,4-benzoquinol methylase: ubiE (C0V82_15525).
Step 8: 5-Methoxy-2-methyl-3-(all-trans-polyprenyl)benzene-1,4-diol <=> 3-Demethylubiquinol. 5-Methoxy-2-methyl-3-(all-trans-polyprenyl)benzene-1,4-diol + Reduced acceptor + Oxygen <=> 3-Demethylubiquinol + Acceptor + H2O (R12067, EC 1.14.99.60). Catalysed by 3-demethoxyubiquinol 3-hydroxylase: C0V82_13590.
Step 9: 3-Demethylubiquinol <=> Ubiquinol. S-Adenosyl-L-methionine + 3-Demethylubiquinol <=> S-Adenosyl-L-homocysteine + Ubiquinol (R12657, EC 2.1.1.64). Catalysed by 2-polyprenyl-6-hydroxyphenyl methylase / 3-demethylubiquinone-9 3-methyltransferase: C0V82_11820.

Ethylmalonyl pathway (module M00373, partly present)
Step 1: Acetyl-CoA <=> Acetoacetyl-CoA. Reaction R00238 (C0V82_09195, C0V82_19400, C0V82_23505, C0V82_25570, C0V82_04985), as in step 28 of module M00087.
Step 2: Acetoacetyl-CoA <=> (R)-3-Hydroxybutanoyl-CoA. (R)-3-Hydroxybutanoyl-CoA + NADP+ <=> Acetoacetyl-CoA + NADPH + H+ (R01977, EC 1.1.1.36). Catalysed by acetoacetyl-CoA reductase: C0V82_09200.
Step 3: (R)-3-Hydroxybutanoyl-CoA <=> Crotonoyl-CoA. (R)-3-Hydroxybutanoyl-CoA <=> Crotonoyl-CoA + H2O (R03027, EC 4.2.1.55). Catalysed by 3-hydroxybutyryl-CoA dehydratase: C0V82_02155, C0V82_24630.
Step 4: Crotonoyl-CoA <=> (2S)-Ethylmalonyl-CoA. Reaction R09291. No gene is listed for this step.
Step 5: (2S)-Ethylmalonyl-CoA <=> (2R)-Ethylmalonyl-CoA (R09979, EC 5.1.99.1). Catalysed by methylmalonyl-CoA/ethylmalonyl-CoA epimerase: mce.
Step 6: (2R)-Ethylmalonyl-CoA <=> (2S)-Methylsuccinyl-CoA. Reaction R09292. No gene is listed for this step.
Step 7: (2S)-Methylsuccinyl-CoA <=> 2-Methylfumaryl-CoA. Reaction R09293. No gene is listed for this step.
Step 8: 2-Methylfumaryl-CoA <=> L-erythro-3-Methylmalyl-CoA. Reaction R05076. No gene is listed for this step.
Step 9: L-erythro-3-Methylmalyl-CoA <=> Propanoyl-CoA + Glyoxylate. Reaction R00934. No gene is listed for this step.
Step 10: Glyoxylate <=> L-Malyl-CoA. Reaction R00473. No gene is listed for this step.
Step 11: L-Malyl-CoA <=> (S)-Malate. Reaction R10612. No gene is listed for this step.
Step 12: From the product of step 9: Propanoyl-CoA <=> (S)-Methylmalonyl-CoA. Reaction R01859 (C0V82_25020, C0V82_25015), as in step 1 of module M00741.
Step 13: (S)-Methylmalonyl-CoA <=> (R)-Methylmalonyl-CoA. Reaction R02765 (mce), as in step 2 of module M00741.
Step 14: (R)-Methylmalonyl-CoA <=> Succinyl-CoA. Reaction R00833 (C0V82_25025), as in step 3 of module M00741.

Siroheme biosynthesis, glutamyl-tRNA => siroheme (module M00846, partly present)
Step 1: L-Glutamyl-tRNA(Glu) <=> (S)-4-Amino-5-oxopentanoate. Reaction R04109. No gene is listed for this step.
Step 2: (S)-4-Amino-5-oxopentanoate <=> 5-Aminolevulinate. Reaction R02272 (C0V82_23475), as in step 3 of module M00121.
Step 3: 5-Aminolevulinate <=> Porphobilinogen. Reaction R00036 (C0V82_02995), as in step 4 of module M00121.
Step 4: Porphobilinogen <=> Hydroxymethylbilane. Reaction R00084 (C0V82_07010), as in step 5 of module M00121.
Step 5: Hydroxymethylbilane <=> Uroporphyrinogen III. Reaction R03165 (C0V82_07005), as in step 6 of module M00121.
Step 6: Uroporphyrinogen III <=> Precorrin 2. 2 S-Adenosyl-L-methionine + Uroporphyrinogen III <=> 2 S-Adenosyl-L-homocysteine + Precorrin 2 (R03194, EC 2.1.1.107). Catalysed by uroporphyrin-III C-methyltransferase / precorrin-2 dehydrogenase / sirohydrochlorin ferrochelatase: cobA (C0V82_24695), cobA (C0V82_25150).
Step 7: Precorrin 2 <=> Sirohydrochlorin. Precorrin 2 + NAD+ <=> Sirohydrochlorin + NADH + H+ (R03947, EC 1.3.1.76). Catalysed by uroporphyrin-III C-methyltransferase / precorrin-2 dehydrogenase / sirohydrochlorin ferrochelatase: cobA.
Step 8: Sirohydrochlorin <=> Siroheme. Siroheme + 2 H+ <=> Fe2+ + Sirohydrochlorin (R02864, EC 4.99.1.4). Catalysed by uroporphyrin-III C-methyltransferase / precorrin-2 dehydrogenase / sirohydrochlorin ferrochelatase: cobA.

NAD biosynthesis, tryptophan => quinolinate => NAD (module M00912, partly present)
Step 1: L-Tryptophan <=> L-Formylkynurenine. L-Tryptophan + Oxygen <=> L-Formylkynurenine (R00678, EC 1.13.11.11). Catalysed by tryptophan 2,3-dioxygenase: kynA (C0V82_24900).
Step 2: L-Formylkynurenine <=> L-Kynurenine. L-Formylkynurenine + H2O <=> Formate + L-Kynurenine (R01959, EC 3.5.1.9). Catalysed by arylformamidase: kynB (C0V82_24895).
Step 3: L-Kynurenine <=> 3-Hydroxy-L-kynurenine. Reaction R01960. No gene is listed for this step.
Step 4: 3-Hydroxy-L-kynurenine <=> 3-Hydroxyanthranilate. 3-Hydroxy-L-kynurenine + H2O <=> 3-Hydroxyanthranilate + L-Alanine (R02668, EC 3.7.1.3). Catalysed by kynureninase: kynU (C0V82_23380), kynU (C0V82_24610).
Step 5: 3-Hydroxyanthranilate <=> 2-Amino-3-carboxymuconate semialdehyde. 3-Hydroxyanthranilate + Oxygen <=> 2-Amino-3-carboxymuconate semialdehyde (R02665, EC 1.13.11.6). Catalysed by 3-hydroxyanthranilate 3,4-dioxygenase: C0V82_23420.
Step 6: 2-Amino-3-carboxymuconate semialdehyde <=> Quinolinate. Quinolinate + H2O <=> 2-Amino-3-carboxymuconate semialdehyde (R04293). Non-enzymatic.
Step 7: Quinolinate <=> Nicotinate D-ribonucleotide. Reaction R03348 (C0V82_12440), as in step 3 of module M00115.
Step 8: Nicotinate D-ribonucleotide <=> Deamino-NAD+. Reaction R03005 (C0V82_04750), as in step 4 of module M00115.
Step 9: Deamino-NAD+ <=> NAD+. Reaction R00189 (C0V82_02895), as in step 5 of module M00115.

Formaldehyde assimilation, serine pathway (module M00346, partly present)
Step 1: Glycine <=> L-Serine. 5,10-Methylenetetrahydrofolate + Glycine + H2O <=> Tetrahydrofolate + L-Serine (R00945, EC 2.1.2.1). Catalysed by glycine hydroxymethyltransferase: glyA (C0V82_23540).
Step 2: L-Serine <=> Hydroxypyruvate. Reaction R00588. No gene is listed for this step.
Step 3: Hydroxypyruvate <=> D-Glycerate. D-Glycerate + NAD+ <=> Hydroxypyruvate + NADH + H+ (R01388, EC 1.1.1.26, 1.1.1.81). Catalysed by glyoxylate reductase: C0V82_14465; glyoxylate/hydroxypyruvate reductase: C0V82_19310, C0V82_23870.
Step 4: D-Glycerate <=> 2-Phospho-D-glycerate. D-Glycerate + ATP <=> 2-Phospho-D-glycerate + ADP (R08572, EC 2.7.1.165). Catalysed by glycerate 2-kinase: C0V82_19735.
Step 5: 2-Phospho-D-glycerate <=> Phosphoenolpyruvate. Reaction R00658 (C0V82_02630), as in step 9 of module M00001.
Step 6: Phosphoenolpyruvate <=> Oxaloacetate. Orthophosphate + Oxaloacetate <=> H2O + Phosphoenolpyruvate + CO2 (R00345, EC 4.1.1.31). Catalysed by phosphoenolpyruvate carboxylase: C0V82_05105.
Step 7: Oxaloacetate <=> (S)-Malate. Reaction R00342 (mdh), as in step 10 of module M00009.
Step 8: (S)-Malate <=> L-Malyl-CoA. Reaction R01256. No gene is listed for this step.
Step 9: L-Malyl-CoA <=> Glyoxylate. Reaction R00473. No gene is listed for this step.
Step 10: Glyoxylate <=> Glycine. Reaction R00588. No gene is listed for this step.

De novo pyrimidine biosynthesis, glutamine (+ PRPP) => UMP (module M00051, partly present)
Step 1: L-Glutamine <=> Carbamoyl phosphate. 2 ATP + L-Glutamine + HCO3- + H2O <=> 2 ADP + Orthophosphate + L-Glutamate + Carbamoyl phosphate (R00575, EC 6.3.5.5). Catalysed by carbamoyl-phosphate synthase large subunit: C0V82_06555; carbamoyl-phosphate synthase small subunit: C0V82_06690.
Step 2: Carbamoyl phosphate <=> N-Carbamoyl-L-aspartate. Carbamoyl phosphate + L-Aspartate <=> Orthophosphate + N-Carbamoyl-L-aspartate (R01397, EC 2.1.3.2). Catalysed by aspartate carbamoyltransferase catalytic subunit: pyrB (C0V82_04405).
Step 3: N-Carbamoyl-L-aspartate <=> (S)-Dihydroorotate. (S)-Dihydroorotate + H2O <=> N-Carbamoyl-L-aspartate (R01993, EC 3.5.2.3). Catalysed by dihydroorotase: C0V82_03660, C0V82_08820.
Step 4: (S)-Dihydroorotate <=> Orotate. (S)-Dihydroorotate + Quinone <=> Orotate + Hydroquinone (R01868, EC 1.3.5.2). Catalysed by dihydroorotate dehydrogenase: C0V82_10535.
Step 5: Orotate + 5-Phospho-alpha-D-ribose 1-diphosphate <=> Orotidine 5'-phosphate. Orotidine 5'-phosphate + Diphosphate <=> Orotate + 5-Phospho-alpha-D-ribose 1-diphosphate (R01870, EC 2.4.2.10). Catalysed by orotate phosphoribosyltransferase: C0V82_08825.
Step 6: Orotidine 5'-phosphate <=> UMP. Orotidine 5'-phosphate <=> UMP + CO2 (R00965, EC 4.1.1.23). Catalysed by orotidine-5'-phosphate decarboxylase: C0V82_10745.

Leucine degradation, leucine => acetoacetate + acetyl-CoA (module M00036, partly present)
Step 1: L-Leucine <=> 4-Methyl-2-oxopentanoate. L-Leucine + 2-Oxoglutarate <=> 4-Methyl-2-oxopentanoate + L-Glutamate (R01090, EC 2.6.1.42). Catalysed by branched-chain amino acid aminotransferase: C0V82_00220, C0V82_04075.
Step 2: 4-Methyl-2-oxopentanoate + Enzyme N6-(lipoyl)lysine => [Dihydrolipoyllysine-residue (2-methylpropanoyl)transferase] S-(3-methylbutanoyl)dihydrolipoyllysine. Reaction R07601 then R07602. No gene is listed for this step.
Step 3: [Dihydrolipoyllysine-residue (2-methylpropanoyl)transferase] S-(3-methylbutanoyl)dihydrolipoyllysine <=> 3-Methylbutanoyl-CoA + Enzyme N6-(dihydrolipoyl)lysine. Reaction R04097. No gene is listed for this step.
Step 4: Enzyme N6-(dihydrolipoyl)lysine <=> Enzyme N6-(lipoyl)lysine. Reaction R07618 (lpdA, C0V82_05020), as in step 6 of module M00009.
Step 5: From the product of step 3: 3-Methylbutanoyl-CoA <=> 3-Methylcrotonyl-CoA. 3-Methylbutanoyl-CoA + FAD <=> 3-Methylcrotonyl-CoA + FADH2 (R04095, EC 1.3.8.4, 1.3.8.7). Catalysed by acyl-CoA dehydrogenase: C0V82_15000; isovaleryl-CoA dehydrogenase: C0V82_17230.
Step 6: 3-Methylcrotonyl-CoA <=> 3-Methylglutaconyl-CoA. ATP + 3-Methylcrotonyl-CoA + HCO3- <=> ADP + Orthophosphate + 3-Methylglutaconyl-CoA (R04138, EC 6.4.1.4). Catalysed by 3-methylcrotonyl-CoA carboxylase alpha subunit: C0V82_17245; 3-methylcrotonyl-CoA carboxylase beta subunit: C0V82_17235.
Step 7: 3-Methylglutaconyl-CoA <=> (S)-3-Hydroxy-3-methylglutaryl-CoA. (S)-3-Hydroxy-3-methylglutaryl-CoA <=> 3-Methylglutaconyl-CoA + H2O (R02085, EC 4.2.1.18). Catalysed by methylglutaconyl-CoA hydratase: C0V82_17240.
Step 8: (S)-3-Hydroxy-3-methylglutaryl-CoA <=> Acetoacetate. (S)-3-Hydroxy-3-methylglutaryl-CoA <=> Acetyl-CoA + Acetoacetate (R01360, EC 4.1.3.4). Catalysed by hydroxymethylglutaryl-CoA lyase: C0V82_13900, C0V82_17255, C0V82_18230, C0V82_18505.

Tryptophan metabolism, tryptophan => kynurenine => 2-aminomuconate (module M00038, partly present)
Step 1: L-Tryptophan <=> L-Formylkynurenine. Reaction R00678 (kynA), as in step 1 of module M00912.
Step 2: L-Formylkynurenine <=> L-Kynurenine. Reaction R01959 (kynB), as in step 2 of module M00912.
Step 3: L-Kynurenine <=> 3-Hydroxy-L-kynurenine. Reaction R01960. No gene is listed for this step.
Step 4: 3-Hydroxy-L-kynurenine <=> 3-Hydroxyanthranilate. Reaction R02668 (kynU), as in step 4 of module M00912.
Step 5: 3-Hydroxyanthranilate <=> 2-Amino-3-carboxymuconate semialdehyde. Reaction R02665 (C0V82_23420), as in step 5 of module M00912.
Step 6: 2-Amino-3-carboxymuconate semialdehyde <=> 2-Aminomuconate semialdehyde. 2-Amino-3-carboxymuconate semialdehyde <=> 2-Aminomuconate semialdehyde + CO2 (R04323, EC 4.1.1.45). Catalysed by aminocarboxymuconate-semialdehyde decarboxylase: C0V82_23425.
Step 7: 2-Aminomuconate semialdehyde <=> 2-Aminomuconate. 2-Aminomuconate semialdehyde + NAD+ + H2O <=> 2-Aminomuconate + H+ + NADH (R03889, EC 1.2.1.32). Catalysed by aminomuconate-semialdehyde/2-hydroxymuconate-6-semialdehyde dehydrogenase: C0V82_23395.

Trans-cinnamate degradation, trans-cinnamate => acetyl-CoA (module M00545, partly present)
Step 1: trans-Cinnamate <=> cis-3-(3-Carboxyethenyl)-3,5-cyclohexadiene-1,2-diol. trans-Cinnamate + Oxygen + NADH + H+ <=> cis-3-(3-Carboxyethenyl)-3,5-cyclohexadiene-1,2-diol + NAD+ (R06783, EC 1.14.12.19). Catalysed by 3-phenylpropionate/trans-cinnamate dioxygenase ferredoxin reductase component: C0V82_25540; 3-phenylpropionate/trans-cinnamate dioxygenase ferredoxin component: C0V82_25775.
Step 2: cis-3-(3-Carboxyethenyl)-3,5-cyclohexadiene-1,2-diol <=> trans-2,3-Dihydroxycinnamate. Reaction R06785. No gene is listed for this step.
Step 3: From the substrate of step 1: trans-Cinnamate <=> trans-3-Hydroxycinnamate. Reaction R06781. No gene is listed for this step.
Step 4: trans-3-Hydroxycinnamate <=> trans-2,3-Dihydroxycinnamate. trans-3-Hydroxycinnamate + Oxygen + NADH + H+ <=> trans-2,3-Dihydroxycinnamate + H2O + NAD+ (R06787, EC 1.14.13.127). Catalysed by 3-(3-hydroxy-phenyl)propionate hydroxylase: C0V82_19750.
Step 5: trans-2,3-Dihydroxycinnamate <=> 2-Hydroxy-6-ketononatrienedioate. Reaction R06788. No gene is listed for this step.
Step 6: 2-Hydroxy-6-ketononatrienedioate <=> 2-Hydroxy-2,4-pentadienoate. 2-Hydroxy-6-ketononatrienedioate + H2O <=> 2-Hydroxy-2,4-pentadienoate + Fumarate (R06789, EC 3.7.1.14). Catalysed by 2-hydroxy-6-oxonona-2,4-dienedioate hydrolase: C0V82_22375, C0V82_22380.
Step 7: 2-Hydroxy-2,4-pentadienoate <=> 4-Hydroxy-2-oxopentanoate. Reaction R02601 (C0V82_01350, C0V82_23960), as in step 5 of module M00569.
Step 8: 4-Hydroxy-2-oxopentanoate <=> Acetaldehyde. Reaction R00750 (dmpG, C0V82_23400), as in step 6 of module M00569.
Step 9: Acetaldehyde <=> Acetyl-CoA. Reaction R00228 (C0V82_21145), as in step 7 of module M00569.

Thiamine biosynthesis, prokaryotes, AIR (+ DXP/glycine) => TMP/TPP (module M00895, partly present)
Step 1: Sulfur-carrier protein <=> Adenylyl-[sulfur-carrier protein]. Reaction R07459. No gene is listed for this step.
Step 2: Adenylyl-[sulfur-carrier protein] <=> Thiocarboxy-[sulfur-carrier protein]. Reaction R07461. No gene is listed for this step.
Step 3: New starting compound: Glycine <=> Iminoglycine. Glycine + Oxygen <=> Iminoglycine + Hydrogen peroxide (R07463, EC 1.4.3.19). Catalysed by glycine oxidase: thiO (C0V82_14670).
Step 4: 1-Deoxy-D-xylulose 5-phosphate + Iminoglycine + Thiocarboxy-[sulfur-carrier protein] <=> 2-[(2R,5Z)-2-Carboxy-4-methylthiazol-5(2H)-ylidene]ethyl phosphate. 1-Deoxy-D-xylulose 5-phosphate + Iminoglycine + Thiocarboxy-[sulfur-carrier protein] <=> 2-[(2R,5Z)-2-Carboxy-4-methylthiazol-5(2H)-ylidene]ethyl phosphate + Sulfur-carrier protein + 2 H2O (R10247, EC 2.8.1.10). Catalysed by thiazole synthase: thiG (C0V82_14680).
Step 5: 2-[(2R,5Z)-2-Carboxy-4-methylthiazol-5(2H)-ylidene]ethyl phosphate <=> 2-(2-Carboxy-4-methylthiazol-5-yl)ethyl phosphate. Reaction R09977. No gene is listed for this step.
Step 6: New starting compound: Aminoimidazole ribotide <=> 4-Amino-2-methyl-5-(phosphooxymethyl)pyrimidine. Aminoimidazole ribotide + S-Adenosyl-L-methionine <=> 4-Amino-2-methyl-5-(phosphooxymethyl)pyrimidine + 5'-Deoxyadenosine + L-Methionine + Formate + CO (R03472, EC 4.1.99.17). Catalysed by phosphomethylpyrimidine synthase: C0V82_08080.
Step 7: 4-Amino-2-methyl-5-(phosphooxymethyl)pyrimidine <=> 4-Amino-5-hydroxymethyl-2-methylpyrimidine diphosphate. ATP + 4-Amino-2-methyl-5-(phosphooxymethyl)pyrimidine <=> ADP + 4-Amino-5-hydroxymethyl-2-methylpyrimidine diphosphate (R04509, EC 2.7.4.7). Catalysed by hydroxymethylpyrimidine/phosphomethylpyrimidine kinase: thiD (C0V82_06355).
Step 8: 4-Amino-5-hydroxymethyl-2-methylpyrimidine diphosphate + 2-(2-Carboxy-4-methylthiazol-5-yl)ethyl phosphate <=> Thiamin monophosphate. 4-Amino-5-hydroxymethyl-2-methylpyrimidine diphosphate + 2-(2-Carboxy-4-methylthiazol-5-yl)ethyl phosphate <=> Thiamin monophosphate + Diphosphate + CO2 (R10712, EC 2.5.1.3). Catalysed by thiamine-phosphate pyrophosphorylase: thiE (C0V82_01850), C0V82_14655.
Step 9: Thiamin monophosphate <=> Thiamin diphosphate. ATP + Thiamin monophosphate <=> ADP + Thiamin diphosphate (R00617, EC 2.7.4.16). Catalysed by thiamine-monophosphate kinase: thiL (C0V82_23605).

Pyridoxal phosphate biosynthesis, erythrose-4P => pyridoxal-P (module M00124, partly present)
Step 1: D-Erythrose 4-phosphate <=> 4-Phospho-D-erythronate. Reaction R01825. No gene is listed for this step.
Step 2: 4-Phospho-D-erythronate <=> 2-Oxo-3-hydroxy-4-phosphobutanoate. Reaction R04210. No gene is listed for this step.
Step 3: 2-Oxo-3-hydroxy-4-phosphobutanoate <=> O-Phospho-4-hydroxy-L-threonine. O-Phospho-4-hydroxy-L-threonine + 2-Oxoglutarate <=> 2-Oxo-3-hydroxy-4-phosphobutanoate + L-Glutamate (R05085, EC 2.6.1.52). Catalysed by phosphoserine aminotransferase: C0V82_06205.
Step 4: O-Phospho-4-hydroxy-L-threonine <=> 2-Amino-3-oxo-4-phosphonooxybutyrate. O-Phospho-4-hydroxy-L-threonine + NAD+ <=> 2-Amino-3-oxo-4-phosphonooxybutyrate + NADH + H+ (R05681, EC 1.1.1.262). Catalysed by 4-hydroxythreonine-4-phosphate dehydrogenase: C0V82_04360.
Step 5: 2-Amino-3-oxo-4-phosphonooxybutyrate <=> 3-Amino-2-oxopropyl phosphate. 2-Amino-3-oxo-4-phosphonooxybutyrate <=> 3-Amino-2-oxopropyl phosphate + CO2 (R07406, EC 1.1.1.262). Catalysed by 4-hydroxythreonine-4-phosphate dehydrogenase: C0V82_04360.
Step 6: 3-Amino-2-oxopropyl phosphate <=> Pyridoxine phosphate. 3-Amino-2-oxopropyl phosphate + 1-Deoxy-D-xylulose 5-phosphate <=> Pyridoxine phosphate + Orthophosphate + 2 H2O (R05838, EC 2.6.99.2). Catalysed by pyridoxine 5-phosphate synthase: C0V82_02945.
Step 7: Pyridoxine phosphate <=> Pyridoxal phosphate. Pyridoxine phosphate + Oxygen <=> Hydrogen peroxide + Pyridoxal phosphate (R00278, EC 1.4.3.5). Catalysed by pyridoxamine 5'-phosphate oxidase: pdxH (C0V82_08025).

Purine degradation, xanthine => urea (module M00546, partly present)
Step 1: Xanthine <=> Urate. Reaction R02103 (xdhA, xdhB), as in step 7 of module M00958.
Step 2: Urate <=> 5-Hydroxyisourate. Urate + NADH + H+ + Oxygen <=> 5-Hydroxyisourate + NAD+ + H2O (R09514, EC 1.14.13.113). Catalysed by FAD-dependent urate hydroxylase: C0V82_21270.
Step 3: 5-Hydroxyisourate <=> 5-Hydroxy-2-oxo-4-ureido-2,5-dihydro-1H-imidazole-5-carboxylate. 5-Hydroxyisourate + H2O <=> 5-Hydroxy-2-oxo-4-ureido-2,5-dihydro-1H-imidazole-5-carboxylate (R06601, EC 3.5.2.17). Catalysed by 5-hydroxyisourate hydrolase: uraH (C0V82_21275).
Step 4: 5-Hydroxy-2-oxo-4-ureido-2,5-dihydro-1H-imidazole-5-carboxylate <=> (S)-Allantoin. 5-Hydroxy-2-oxo-4-ureido-2,5-dihydro-1H-imidazole-5-carboxylate <=> (S)-Allantoin + CO2 (R06604, EC 4.1.1.97). Catalysed by 2-oxo-4-hydroxy-4-carboxy-5-ureidoimidazoline decarboxylase: uraD (C0V82_21265).
Step 5: (S)-Allantoin <=> Allantoate. (S)-Allantoin + H2O <=> Allantoate (R02425, EC 3.5.2.5). Catalysed by allantoinase: C0V82_21260.
Step 6: Allantoate <=> Urea. Reaction R02422. No gene is listed for this step.

Pyrimidine degradation, uracil => 3-hydroxypropanoate (module M00939, partly present)
Step 1: Uracil <=> (Z)-3-Ureidoacrylate peracid. Uracil + Reduced FMN + Oxygen <=> (Z)-3-Ureidoacrylate peracid + FMN (R09936, EC 1.14.99.46). Catalysed by pyrimidine oxygenase: rutA (C0V82_24835).
Step 2: (Z)-3-Ureidoacrylate peracid <=> (Z)-3-Peroxyaminoacrylate. (Z)-3-Ureidoacrylate peracid + H2O <=> (Z)-3-Peroxyaminoacrylate + Carbamate (R09947, EC 3.5.1.110). Catalysed by ureidoacrylate peracid hydrolase: rutB (C0V82_24840).
Step 3: (Z)-3-Peroxyaminoacrylate <=> Aminoacrylate (R09982). Catalysed by aminoacrylate peracid reductase: rutC (C0V82_24845).
Step 4: Aminoacrylate <=> 3-Oxopropanoate. Aminoacrylate + H2O <=> 3-Oxopropanoate + Ammonia (R09983, EC 3.5.1.-). Catalysed by aminoacrylate hydrolase: rutD (C0V82_24850).
Step 5: 3-Oxopropanoate <=> 3-Hydroxypropanoate. 3-Hydroxypropanoate + NADP+ <=> 3-Oxopropanoate + NADPH + H+ (R09289, EC 1.1.1.-). Catalysed by 3-hydroxypropanoate dehydrogenase: C0V82_12005; 3-hydroxy acid dehydrogenase / malonic semialdehyde reductase: C0V82_04565.

Galacturonate degradation, bacteria, galacturonate => pyruvate + glyceraldehyde-3P (module M00631, partly present)
Step 1: D-Galacturonate <=> D-Tagaturonate (R01983, EC 5.3.1.12). Catalysed by glucuronate isomerase: C0V82_16400.
Step 2: D-Tagaturonate <=> D-Altronate. Reaction R02555. No gene is listed for this step.
Step 3: D-Altronate <=> 2-Dehydro-3-deoxy-D-gluconate. D-Altronate <=> 2-Dehydro-3-deoxy-D-gluconate + H2O (R01540, EC 4.2.1.7). Catalysed by altronate hydrolase: C0V82_24015; altronate dehydratase large subunit: C0V82_19655.
Step 4: 2-Dehydro-3-deoxy-D-gluconate <=> 2-Dehydro-3-deoxy-6-phospho-D-gluconate. Reaction R01541 (C0V82_23990), as in step 4 of module M00061.
Step 5: 2-Dehydro-3-deoxy-6-phospho-D-gluconate <=> Pyruvate + D-Glyceraldehyde 3-phosphate. Reaction R05605 (C0V82_08155, C0V82_23980), as in step 5 of module M00061.

Proline metabolism (module M00972, partly present)
Step 1: L-Ornithine <=> L-Glutamate 5-semialdehyde. L-Ornithine + 2-Oxoglutarate <=> L-Glutamate 5-semialdehyde + L-Glutamate (R00667, EC 2.6.1.13). Catalysed by ornithine--oxo-acid transaminase: rocD (C0V82_21690).
Step 2: L-Glutamate 5-semialdehyde <=> (S)-1-Pyrroline-5-carboxylate. L-Glutamate 5-semialdehyde <=> (S)-1-Pyrroline-5-carboxylate + H2O (R03314). Non-enzymatic.
Step 3: (S)-1-Pyrroline-5-carboxylate <=> L-Proline. L-Proline + NAD+ <=> (S)-1-Pyrroline-5-carboxylate + NADH + H+ (R01248, EC 1.5.1.2). Catalysed by pyrroline-5-carboxylate reductase: C0V82_01005, C0V82_20300. Alternatively: Reaction R01251 (C0V82_01005, C0V82_20300), as in step 4 of module M00015.
Step 4: L-Proline <=> (S)-1-Pyrroline-5-carboxylate. Reaction R01253 (C0V82_00185), as in step 1 of module M00970.

GABA (gamma-Aminobutyrate) shunt (module M00027, partly present)
Step 1: L-Glutamate <=> 4-Aminobutanoate. Reaction R00261. No gene is listed for this step.
Step 2: 4-Aminobutanoate <=> Succinate semialdehyde. 4-Aminobutanoate + Pyruvate <=> Succinate semialdehyde + L-Alanine (R10178, EC 2.6.1.96). Catalysed by 4-aminobutyrate---pyruvate transaminase: C0V82_01300, C0V82_03020.
Step 3: Succinate semialdehyde <=> Succinate. Succinate semialdehyde + NAD+ + H2O <=> Succinate + NADH + H+ (R00713, EC 1.2.1.16). Catalysed by succinate-semialdehyde dehydrogenase / glutarate-semialdehyde dehydrogenase: C0V82_01295, gabD (C0V82_01460), gabD (C0V82_19370), gabD (C0V82_25145). Alternatively: Succinate semialdehyde + NADP+ + H2O <=> Succinate + NADPH + H+ (R00714, EC 1.2.1.16, 1.2.1.79). Catalysed by succinate-semialdehyde dehydrogenase / glutarate-semialdehyde dehydrogenase: C0V82_01295, gabD.

CMP-KDO biosynthesis, ribulose-5P => CMP-KDO (module M00063, partly present)
Step 1: D-Ribulose 5-phosphate <=> D-Arabinose 5-phosphate. D-Arabinose 5-phosphate <=> D-Ribulose 5-phosphate (R01530, EC 5.3.1.13). Catalysed by arabinose-5-phosphate isomerase: C0V82_16690.
Step 2: D-Arabinose 5-phosphate <=> 3-Deoxy-D-manno-octulosonate 8-phosphate. 3-Deoxy-D-manno-octulosonate 8-phosphate + Orthophosphate <=> Phosphoenolpyruvate + D-Arabinose 5-phosphate + H2O (R03254, EC 2.5.1.55). Catalysed by 2-dehydro-3-deoxyphosphooctonate aldolase (KDO 8-P synthase): C0V82_02620.
Step 3: 3-Deoxy-D-manno-octulosonate 8-phosphate <=> 3-Deoxy-D-manno-octulosonate. Reaction R03350. No gene is listed for this step.
Step 4: 3-Deoxy-D-manno-octulosonate <=> CMP-3-deoxy-D-manno-octulosonate. CTP + 3-Deoxy-D-manno-octulosonate <=> Diphosphate + CMP-3-deoxy-D-manno-octulosonate (R03351, EC 2.7.7.38). Catalysed by 3-deoxy-manno-octulosonate cytidylyltransferase (CMP-KDO synthetase): C0V82_16960.

C1-unit interconversion, prokaryotes (module M00140, partly present)
Step 1: Tetrahydrofolate <=> 5,10-Methylenetetrahydrofolate. Reaction R00945 (glyA), as in step 1 of module M00346.
Step 2: 5,10-Methylenetetrahydrofolate <=> 5,10-Methenyltetrahydrofolate. 5,10-Methylenetetrahydrofolate + NADP+ <=> 5,10-Methenyltetrahydrofolate + NADPH (R01220, EC 1.5.1.5). Catalysed by methylenetetrahydrofolate dehydrogenase (NADP+) / methenyltetrahydrofolate cyclohydrolase: C0V82_11530.
Step 3: 5,10-Methenyltetrahydrofolate <=> 10-Formyltetrahydrofolate. 5,10-Methenyltetrahydrofolate + H2O <=> 10-Formyltetrahydrofolate + H+ (R01655, EC 3.5.4.9). Catalysed by methylenetetrahydrofolate dehydrogenase (NADP+) / methenyltetrahydrofolate cyclohydrolase: C0V82_11530.
Step 4: 10-Formyltetrahydrofolate <=> Tetrahydrofolate. Reaction R00943. No gene is listed for this step.

Isoleucine biosynthesis, pyruvate => 2-oxobutanoate (module M00535, partly present)
Step 1: Pyruvate <=> (R)-2-Methylmalate. Reaction R07399. No gene is listed for this step.
Step 2: (R)-2-Methylmalate <=> 2-Methylmaleate. (R)-2-Methylmalate <=> 2-Methylmaleate + H2O (R03896, EC 4.2.1.35). Catalysed by 3-isopropylmalate/(R)-2-methylmalate dehydratase large subunit: leuC, C0V82_13885, C0V82_18490; 3-isopropylmalate/(R)-2-methylmalate dehydratase small subunit: leuD.
Step 3: 2-Methylmaleate <=> D-erythro-3-Methylmalate. 2-Methylmaleate + H2O <=> D-erythro-3-Methylmalate (R03898, EC 4.2.1.35). Catalysed by 3-isopropylmalate/(R)-2-methylmalate dehydratase large subunit: leuC, C0V82_13885, C0V82_18490; 3-isopropylmalate/(R)-2-methylmalate dehydratase small subunit: leuD.
Step 4: D-erythro-3-Methylmalate <=> 2-Oxobutanoate. 2-Oxobutanoate + CO2 + NADH + H+ <=> D-erythro-3-Methylmalate + NAD+ (R00994, EC 1.1.1.85). Catalysed by 3-isopropylmalate dehydrogenase: leuB.

Hydroxyproline degradation, trans-4-hydroxy-L-proline => 2-oxoglutarate (module M00948, partly present)
Step 1: Hydroxyproline <=> cis-4-Hydroxy-D-proline (R03296, EC 5.1.1.8). Catalysed by 4-hydroxyproline epimerase: C0V82_25890.
Step 2: cis-4-Hydroxy-D-proline <=> 1-Pyrroline-4-hydroxy-2-carboxylate. Reaction R11428. No gene is listed for this step.
Step 3: 1-Pyrroline-4-hydroxy-2-carboxylate <=> 2,5-Dioxopentanoate. 1-Pyrroline-4-hydroxy-2-carboxylate + H2O <=> 2,5-Dioxopentanoate + Ammonia (R02280, EC 3.5.4.22). Catalysed by 1-pyrroline-4-hydroxy-2-carboxylate deaminase: C0V82_25895.
Step 4: 2,5-Dioxopentanoate <=> 2-Oxoglutarate. 2,5-Dioxopentanoate + NADP+ + H2O <=> 2-Oxoglutarate + NADPH + H+ (R00264, EC 1.2.1.26, 1.2.1.3). Catalysed by aldehyde dehydrogenase (NAD+): C0V82_19360, C0V82_19835; 2,5-dioxopentanoate dehydrogenase: C0V82_17670, C0V82_20165.

Thiamine salvage pathway, HMP/HET => TMP (module M00899, partly present)
Step 1: 5-(2-Hydroxyethyl)-4-methylthiazole <=> 4-Methyl-5-(2-phosphooxyethyl)thiazole. Reaction R04448. No gene is listed for this step.
Step 2: New starting compound: 4-Amino-5-hydroxymethyl-2-methylpyrimidine <=> 4-Amino-2-methyl-5-(phosphooxymethyl)pyrimidine. ATP + 4-Amino-5-hydroxymethyl-2-methylpyrimidine <=> ADP + 4-Amino-2-methyl-5-(phosphooxymethyl)pyrimidine (R03471, EC 2.7.1.49). Catalysed by hydroxymethylpyrimidine/phosphomethylpyrimidine kinase: thiD.
Step 3: 4-Amino-2-methyl-5-(phosphooxymethyl)pyrimidine <=> 4-Amino-5-hydroxymethyl-2-methylpyrimidine diphosphate. Reaction R04509 (thiD), as in step 7 of module M00895.
Step 4: 4-Amino-5-hydroxymethyl-2-methylpyrimidine diphosphate + 4-Methyl-5-(2-phosphooxyethyl)thiazole <=> Thiamin monophosphate. 4-Amino-5-hydroxymethyl-2-methylpyrimidine diphosphate + 4-Methyl-5-(2-phosphooxyethyl)thiazole <=> Diphosphate + Thiamin monophosphate (R03223, EC 2.5.1.3). Catalysed by thiamine-phosphate pyrophosphorylase: thiE, C0V82_14655.

GDP-DDmanHep biosynthesis, sedoheptulose-7P => GDP-DDmanHep (module M01028, partly present)
Step 1: Sedoheptulose 7-phosphate <=> D-glycero-alpha-D-manno-Heptose 7-phosphate (R09769, EC 5.3.1.28). Catalysed by D-sedoheptulose 7-phosphate isomerase: C0V82_26605.
Step 2: D-glycero-alpha-D-manno-Heptose 7-phosphate <=> D-glycero-alpha-D-manno-Heptose 1,7-bisphosphate. D-glycero-alpha-D-manno-Heptose 7-phosphate + ATP <=> D-glycero-alpha-D-manno-Heptose 1,7-bisphosphate + ADP (R09770, EC 2.7.1.168). Catalysed by D-glycero-alpha-D-manno-heptose-7-phosphate kinase: C0V82_26600.
Step 3: D-glycero-alpha-D-manno-Heptose 1,7-bisphosphate <=> D-glycero-alpha-D-manno-Heptose 1-phosphate. D-glycero-alpha-D-manno-Heptose 1,7-bisphosphate + H2O <=> D-glycero-alpha-D-manno-Heptose 1-phosphate + Orthophosphate (R09771, EC 3.1.3.83). Catalysed by D-glycero-D-manno-heptose 1,7-bisphosphate phosphatase: C0V82_26320.
Step 4: D-glycero-alpha-D-manno-Heptose 1-phosphate <=> GDP-D-glycero-alpha-D-manno-heptose. Reaction R09772. No gene is listed for this step.

UDP-MurNAc biosynthesis, anhMurNAc => UDP-MurNAc (module M00996, partly present)
Step 1: 1,6-Anhydro-N-acetyl-beta-muramate <=> N-Acetylmuramic acid 6-phosphate. ATP + 1,6-Anhydro-N-acetyl-beta-muramate + H2O <=> ADP + N-Acetylmuramic acid 6-phosphate (R12755, EC 2.7.1.170). Catalysed by anhydro-N-acetylmuramic acid kinase: C0V82_04840.
Step 2: N-Acetylmuramic acid 6-phosphate <=> N-Acetylmuramate. Reaction R11785. No gene is listed for this step.
Step 3: N-Acetylmuramate <=> N-Acetylmuramic acid alpha-1-phosphate. N-Acetylmuramate + ATP <=> N-Acetylmuramic acid alpha-1-phosphate + ADP (R11024, EC 2.7.1.221). Catalysed by N-acetylmuramate 1-kinase: C0V82_10045.
Step 4: N-Acetylmuramic acid alpha-1-phosphate <=> UDP-N-acetylmuramate. N-Acetylmuramic acid alpha-1-phosphate + UTP <=> UDP-N-acetylmuramate + Diphosphate (R11025, EC 2.7.7.99). Catalysed by N-acetyl-alpha-D-muramate 1-phosphate uridylyltransferase: C0V82_10040.

GABA biosynthesis, eukaryotes, putrescine => GABA (module M00135, partly present)
Step 1: Putrescine <=> N-Acetylputrescine. Reaction R01156. No gene is listed for this step.
Step 2: N-Acetylputrescine <=> N4-Acetylaminobutanal. N-Acetylputrescine + H2O + Oxygen <=> N4-Acetylaminobutanal + Ammonia + Hydrogen peroxide (R04025, EC 1.4.3.4). Catalysed by monoamine oxidase: C0V82_13300, C0V82_17355.
Step 3: N4-Acetylaminobutanal <=> 4-Acetamidobutanoate. N4-Acetylaminobutanal + NAD+ + H2O <=> 4-Acetamidobutanoate + NADH + H+ (R05050, EC 1.2.1.3). Catalysed by aldehyde dehydrogenase (NAD+): C0V82_19360, C0V82_19835.
Step 4: 4-Acetamidobutanoate <=> 4-Aminobutanoate. Reaction R01987. No gene is listed for this step.

Galactose degradation, Leloir pathway, galactose => alpha-D-glucose-1P (module M00632, partly present)
Step 1: D-Galactose <=> alpha-D-Galactose (R10619, EC 5.1.3.3). Catalysed by aldose 1-epimerase: C0V82_01520, C0V82_03190, C0V82_22760.
Step 2: alpha-D-Galactose <=> alpha-D-Galactose 1-phosphate. Reaction R01092. No gene is listed for this step.
Step 3: alpha-D-Galactose 1-phosphate + UDP-glucose <=> UDP-alpha-D-galactose + D-Glucose 1-phosphate. Reaction R00955. No gene is listed for this step.
Step 4: UDP-alpha-D-galactose <=> UDP-glucose. UDP-glucose <=> UDP-alpha-D-galactose (R00291, EC 5.1.3.2). Catalysed by UDP-glucose 4-epimerase: galE (C0V82_26305).
